Murein Biosynthesis in an organism or community that the file does not name
Subsystem of iS_1188 (pascalaldo/bigg_models_data), a genome-scale metabolic model of an organism or community that the file does not name. It holds 15 reactions and 7 genes.

reaction | equation | compartment | EC | gene rule | PMID
MPTG: murein polymerizing transglycosylase | 2 Undecaprenyl-diphospho-N-acetylmuramoyl-(N-acetylglucosamine)-L-ala-D-glu-meso-2,6-diaminopimeloyl-D-ala-D-ala [cytosol] -> 2 Undecaprenyl diphosphate [cytosol] + two linked disacharide pentapeptide murein units (uncrosslinked, middle of chain) [periplasm] + 2 H+ [cytosol] | several | - | (S4348 and S1153) or (S0144 and S1153) | -
MCTP1App: murein crosslinking transpeptidase 1A:(A2pm->D-ala) (periplasm) | two linked disacharide pentapeptide murein units (uncrosslinked, middle of chain) -> D-Alanine + two disacharide linked murein units, pentapeptide crosslinked tetrapeptide (A2pm->D-ala) (middle of chain) | periplasm | - | S0083 or S0668 or S0144 or S4348 | -
MDDCP1pp: murein D,D-carboxypeptidase (murein5px4p) (periplasm) | H2O + two disacharide linked murein units, pentapeptide crosslinked tetrapeptide (A2pm->D-ala) (middle of chain) -> D-Alanine + two disacharide linked murein units, tetrapeptide corsslinked tetrapeptide (A2pm->D-ala) (middle of chain) | periplasm | 3.4.16.4 | S0671 or S3440 | -
MLDCP1App: murein L,D-carboxypeptidase (murein5px4p) (periplasm) | two disacharide linked murein units, pentapeptide crosslinked tetrapeptide (A2pm->D-ala) (middle of chain) + H2O -> D-Alanyl-D-alanine + two disacharide linked murein units, tripeptide crosslinked tetrapeptide (A2pm->D-ala) (middle of chain) | periplasm | 3.4.17.13 | - | -
MCTP1Bpp: murein crosslinking transpeptidase 1B:(A2pm->A2pm) (periplasm) | two linked disacharide pentapeptide murein units (uncrosslinked, middle of chain) -> D-Alanyl-D-alanine + two disacharide linked murein units, pentapeptide corsslinked tripeptide (A2pm->A2pm) (middle of chain) | periplasm | - | S0144 or S4348 | -
MLDCP3App: murein L,D-carboxypeptidase (murein5px3p) (periplasm) | two disacharide linked murein units, pentapeptide corsslinked tripeptide (A2pm->A2pm) (middle of chain) + H2O -> D-Alanyl-D-alanine + two disacharide linked murein units, tripeptide crosslinked tripeptide (A2pm->A2pm) (middle of chain) | periplasm | 3.4.17.13 | - | -
MDDCP3pp: murein D,D-carboxypeptidase (murein5p5p) (periplasm) | H2O + two linked disacharide pentapeptide murein units (uncrosslinked, middle of chain) -> D-Alanine + two linked disacharide pentapeptide and tetrapeptide murein units (uncrosslinked, middle of chain) | periplasm | 3.4.16.4 | S0671 or S3440 | -
MDDCP4pp: murein D,D-carboxypeptidase (murein5p4p) (periplasm) | H2O + two linked disacharide pentapeptide and tetrapeptide murein units (uncrosslinked, middle of chain) -> D-Alanine + two linked disacharide tetrapeptide murein units (uncrosslinked, middle of chain) | periplasm | 3.4.16.4 | S0671 or S3440 | -
MLDCP1Bpp: murein L,D-carboxypeptidase (murein4p4p) (periplasm) | H2O + two linked disacharide tetrapeptide murein units (uncrosslinked, middle of chain) -> D-Alanine + two linked disacharide tetrapeptide and tripeptide murein units (uncrosslinked, middle of chain) | periplasm | 3.4.17.13 | - | -
MLDCP2Bpp: murein L,D-carboxypeptidase (murein4p3p) (periplasm) | H2O + two linked disacharide tetrapeptide and tripeptide murein units (uncrosslinked, middle of chain) -> D-Alanine + two linked disacharide tripeptide murein units (uncrosslinked, middle of chain) | periplasm | 3.4.17.13 | - | -
MLDCP2App: murein L,D-carboxypeptidase (murein5p5p) (periplasm) | two linked disacharide pentapeptide murein units (uncrosslinked, middle of chain) + H2O -> D-Alanyl-D-alanine + two linked disacharide pentapeptide and tripeptide murein units (uncrosslinked, middle of chain) | periplasm | 3.4.17.13 | - | -
MDDCP5pp: murein D,D-carboxypeptidase (murein5p3p) (periplasm) | H2O + two linked disacharide pentapeptide and tripeptide murein units (uncrosslinked, middle of chain) -> D-Alanine + two linked disacharide tetrapeptide and tripeptide murein units (uncrosslinked, middle of chain) | periplasm | 3.4.16.4 | S0671 or S3440 | -
MPTG2: murein polymerizing transglycosylase 2 (three linked units) | Undecaprenyl-diphospho-N-acetylmuramoyl-(N-acetylglucosamine)-L-ala-D-glu-meso-2,6-diaminopimeloyl-D-ala-D-ala [cytosol] + two linked disacharide pentapeptide murein units (uncrosslinked, middle of chain) [periplasm] -> Undecaprenyl diphosphate [cytosol] + H+ [cytosol] + three linked disacharide pentapeptide murein units (uncrosslinked, middle of chain) [periplasm] | several | - | (S4348 and S1153) or (S0144 and S1153) | -
MCTP2App: murein crosslinking transpeptidase 1A:(A2pm->D-ala) (periplasm) | three linked disacharide pentapeptide murein units (uncrosslinked, middle of chain) -> 2 D-Alanine + three disacharide linked murein units (pentapeptide crosslinked tetrapeptide (A2pm->D-ala) tetrapeptide corsslinked tetrapeptide (A2pm->D-ala)) (middle of chain) | periplasm | - | S0083 or S0668 or S4348 or S0144 | -
MDDCP2pp: murein D,D-carboxypeptidase (murein5px4px4p) (periplasm) | H2O + three disacharide linked murein units (pentapeptide crosslinked tetrapeptide (A2pm->D-ala) tetrapeptide corsslinked tetrapeptide (A2pm->D-ala)) (middle of chain) -> D-Alanine + three disacharide linked murein units (tetrapeptide crosslinked tetrapeptide (A2pm->D-ala) & tetrapeptide corsslinked tetrapeptide (A2pm->D-ala)) (middle of chain) | periplasm | 3.4.16.4 | S0671 or S3440 | -

Genes: S0083, S0668, S0144, S4348, S0671, S3440, S1153